pair9_20-370REF (csiro/PLUM): UREA CYCLE
Organism: Pseudomonas aeruginosa PAO1
4 reactions.
The model file names no subsystems; reactions are grouped by the subsystem or pathway that their identifiers have in BiGG, VMH, KEGG or MetaCyc, so a group may be only a fragment of its pathway.

1. RE2040
   Gama-L-glutamyl-L-alpha-aminobutyrate -> 5-Oxoproline + (S)-2-Aminobutanoate  (cytosol)

2. Alanine Transaminase, EC 2.6.1.42
   (S)-2-Aminobutanoate + 2-Oxoglutarate -> 2-Oxobutanoate + L-Glutamate  (cytosol)

3. RE1236
   N1-Acetylspermidine + Acetyl-CoA -> N1,N8-diacetylspermidine + CoA + H+  (cytosol)

4. Aspartoacylase
   N-acetyl-L-asparagine + H2O -> L-Asparagine + Acetate  (cytosol)